Ubiquinone and other terpenoid-quinone biosynthesis in Escherichia coli ATCC 700728
Subsystem of AGORA2 Escherichia coli ATCC 700728, a genome-scale metabolic model of Escherichia coli ATCC 700728, version 2.01. It holds 28 reactions and 18 genes.

reaction | equation | compartment | EC | gene rule | PMID
oxidoreductase | 2-Octaprenyl-3-methyl-6-methoxy-1,4-benzoquinone + NADPH + O2 => H2O + NADP+ + 2-Octaprenyl-3-methyl-5-hydroxy-6-methoxy-1,4-benzoquinone | cytosol | 1.14.13.- | 1051353.3.804_16.peg | -
3-demethylubiquinone-9 3-o-methyltransferase | S-Adenosyl-L-methionine + 2-Octaprenyl-3-methyl-5-hydroxy-6-methoxy-1,4-benzoquinone <=> S-Adenosyl-L-homocysteine + Ubiquinone-8 | cytosol | 2.1.1.64 | 1051353.3.2746_11.peg or 1051353.3.2746_11.peg | -
S-adenosylmethione,2-demthylmenaquinone methyltransferase (menaquinone 7) | S-Adenosyl-L-homocysteine + Menaquinol 7 + NADP+ => 2-Demethylmenaquinone 7 + S-Adenosyl-L-methionine + NADPH | cytosol | - | - | -
1,4-dihydroxy-2-naphthoate polyprenyltransferase | 2-Demethylmenaquinone 7 + CO2 + NADH + Diphosphate => 1,4-Dihydroxy-2-naphthoate + all-trans-Heptaprenyl diphosphate + NAD+ | cytosol | 2.5.1.74 | - | -
1,4-dihydroxy-2-naphthoate octaprenyltransferase (EC 2.5.1.74) | 1,4-Dihydroxy-2-naphthoate + Phytyl diphosphate <=> CO2 + Demethylphylloquinone + H+ + Diphosphate | cytosol | 2.5.1.74 | WP_001308187.1 | -
1,4-dihydroxy-2-naphthoate octaprenyltransferase | 1,4-Dihydroxy-2-naphthoate + all-trans-Octaprenyl diphosphate => 2-Demethylmenaquinone 8 + CO2 + H+ + Diphosphate | cytosol | - | 1051353.3.2480.peg | -
S-adenosylmethione:2-demthylmenaquinone methyltransferase (menaquinone 8) | 2-Demethylmenaquinone 8 + S-Adenosyl-L-methionine <=> S-Adenosyl-L-homocysteine + H+ + Menaquinone 8 | cytosol | - | 1051353.3.4444.peg | -
1,4-dihydroxy-2-naphthoate octaprenyltransferase | 1,4-Dihydroxy-2-naphthoate + H+ + all-trans-Octaprenyl diphosphate => 2-Demethylmenaquinol 8 + CO2 + Diphosphate | cytosol | 2.5.1.74 | WP_001308187.1 | -
S-adenosylmethione:2-demthylmenaquinole methyltransferase (menaquinone 8) | 2-Demethylmenaquinol 8 + S-Adenosyl-L-methionine => S-Adenosyl-L-homocysteine + H+ + Menaquinol 8 | cytosol | 2.1.1.163 | - | -
3-Dimethylubiquinonol 3-methyltransferase | 2-Octaprenyl-3-methyl-5-hydroxy-6-methoxy-1,4-benzoquinol + S-Adenosyl-L-methionine => S-Adenosyl-L-homocysteine + H+ + Ubiquinol-8 | cytosol | 2.1.1.64 | - | -
2-octaprenyl-6-hydroxyphenol methylase | 2-Octaprenyl-6-hydroxyphenol + S-Adenosyl-L-methionine => 2-Octaprenyl-6-methoxyphenol + S-Adenosyl-L-homocysteine + H+ | cytosol | 2.1.1.222, 2.1.1.64 | 1051353.3.2746_11.peg or 1051353.3.2746_11.peg | -
2-octaprenyl-6-methoxyphenol hydroxylase | 2-Octaprenyl-6-methoxyphenol + O2 => 2-Octaprenyl-6-methoxy-1,4-benzoquinone + H2O | cytosol | 1.14.13.- | 1051353.3.3442.peg | -
2-octaprenyl-6-methoxyphenol hydroxylase (anaerobic) | 2-Octaprenyl-6-methoxyphenol + 2 ATP + 3 H2O + NAD+ => 2-Octaprenyl-6-methoxy-1,4-benzoquinol + 2 ADP + 3 H+ + NADH + 2 phosphate | cytosol | 1.14.13.- | - | -
2-Octaprenyl-6-methoxy-benzoquinol methylase | 2-Octaprenyl-6-methoxy-1,4-benzoquinol + S-Adenosyl-L-methionine => 2-Octaprenyl-3-methyl-6-methoxy- 1,4-benzoquinol + S-Adenosyl-L-homocysteine + H+ | cytosol | 2.1.1.201 | - | -
2-Octaprenyl-3-methyl-6-methoxy-1,4-benzoquinol hydroxylase (anaerobic) | 2-Octaprenyl-3-methyl-6-methoxy- 1,4-benzoquinol + 2 ATP + 3 H2O + NAD+ => 2-Octaprenyl-3-methyl-5-hydroxy-6-methoxy-1,4-benzoquinol + 2 ADP + 3 H+ + NADH + 2 phosphate | cytosol | 1.14.13.- | - | -
Chorismate pyruvate lyase | chorismate => 4-hydroxybenzoate + Pyruvate | cytosol | 4.1.3.40 | 1051353.3.4722_1.peg | -
Hydroxybenzoate octaprenyltransferase | 4-hydroxybenzoate + all-trans-Octaprenyl diphosphate => 3-Octaprenyl-4-hydroxybenzoate + Diphosphate | cytosol | 2.5.1.39 | 1051353.3.4723_4.peg | -
Octaprenyl-hydroxybenzoate decarboxylase | 3-Octaprenyl-4-hydroxybenzoate + H+ => 2-Octaprenylphenol + CO2 | cytosol | 4.1.1.- | 1051353.3.4452_6.peg | -
2-Octaprenylphenol hydroxylase (anaerobic) | 2-Octaprenylphenol + 2 ATP + 3 H2O + NAD+ => 2-Octaprenyl-6-hydroxyphenol + 2 ADP + 3 H+ + NADH + 2 phosphate | cytosol | - | - | -
2 succinyl 6 hydroxy 2 4 cyclohexadiene 1 carboxylate synthase | 2-Oxoglutarate + H+ + Isochorismate <=> 2-Succinyl-6-hydroxy-2,4-cyclohexadiene-1-carboxylate + CO2 + Pyruvate | cytosol | 4.2.99.20, 2.2.1.9 | - | -
O-succinylbenzoate-CoA synthase | 2-Succinyl-6-hydroxy-2,4-cyclohexadiene-1-carboxylate => H2O + o-Succinylbenzoate | cytosol | 4.2.1.- | 1051353.3.2779.peg | -
o-succinylbenzoate-CoA ligase | ATP + CoA + o-Succinylbenzoate => AMP + Diphosphate + O-Succinylbenzoyl-CoA | cytosol | 6.2.1.26 | 1051353.3.2778.peg | -
1,4-dihydroxy-2-naphthoyl-CoA synthase | H+ + O-Succinylbenzoyl-CoA => 1,4-Dihydroxy-2-naphthoyl-CoA + H2O | cytosol | - | BC33_RS10610 | -
1,4-dihydroxy-2-naphthoyl-CoA hydrolase | 1,4-Dihydroxy-2-naphthoyl-CoA + H2O => CoA + 1,4-Dihydroxy-2-naphthoate + H+ | cytosol | - | 1051353.3.2087.peg | -
naphthoate synthase | O-Succinylbenzoyl-CoA => CoA + 1,4-Dihydroxy-2-naphthoate | cytosol | 4.1.3.36 | 1051353.3.2780.peg | -
isochorismate synthase | chorismate <=> Isochorismate | cytosol | 5.4.99.6 | 1051353.3.727.peg or 1051353.3.2783.peg | -
2-succinyl-5-enolpyruvyl-6-hydroxy-3-cyclohexene-1-carboxylic-acid synthase | 2-Oxoglutarate + H+ + Isochorismate => 2-Succinyl-5-enolpyruvyl-6-hydroxy-3-cyclohexene-1-carboxylate + CO2 | cytosol | 2.2.1.9 | 1051353.3.2782.peg | -
2-succinyl-6-hydroxy-2,4-cyclohexadiene-1-carboxylate synthase | 2-Succinyl-5-enolpyruvyl-6-hydroxy-3-cyclohexene-1-carboxylate => 2-Succinyl-6-hydroxy-2,4-cyclohexadiene-1-carboxylate + Pyruvate | cytosol | 4.2.99.20 | 1051353.3.2781.peg | -